PlantCoreMetabolism v1.3.0 (AnyaLindstromBattle/Thesis): genome-scale metabolic model of an organism or community that the file does not name
File Marchantia_PHB_model.xml in the GitHub repository AnyaLindstromBattle/Thesis.

The model has 1006 reactions, 963 metabolites and 0 genes. Metabolites by compartment: plastid 355, cytoplasm 275, mitochondrion 124, biomass 67, peroxisome 56, vacuole 39, pool 16, extracellular 14, endoplasmic reticulum 7, mitochondrion innermembrane interacting with cristal space 4, mitochondrion innermembrane interacting with inter membrane space 4, thylakoid 1, mitochondrial intermembrane space 1.

Subsystems (reactions, genes):
- Reactions with no subsystem: 506, 0
- fatty acid biosynthesis: 60, 0
- TCA cycle variation IV: 23, 0
- biosynthesis of phenolics: 23, 0
- tRNA charging pathway: 20, 0
- Exchange and demand reactions: 19, 0
- Calvin-Benson-Bassham cycle: 18, 0
- glycolysis IV (plant cytosol): 10, 0
- histidine biosynthesis: 10, 0
- photorespiration: 9, 0
- guanosine nucleotides less_thanigreater_thande novoless_than/igreater_than biosynthesis: 8, 0
- arginine biosynthesis II (acetyl cycle): 7, 0
- chorismate biosynthesis: 7, 0
- adenosine nucleotides less_thanigreater_thande novoless_than/igreater_than biosynthesis: 7, 0
- lysine biosynthesis VI: 6, 0
- tryptophan biosynthesis: 6, 0
- arginine degradation VI (arginase 2 pathway): 6, 0
- chlorophyll cycle: 6, 0
- pentose phosphate pathway (oxidative branch): 6, 0
- Phosphatidylglycerol biosynthesis: 6, 0
- leucine biosynthesis: 5, 0
- tyrosine degradation I: 5, 0
- ascorbate glutathione cycle: 5, 0
- valine biosynthesis: 5, 0
- antheraxanthin and violaxanthin biosynthesis: 4, 0
- NAD/NADH phosphorylation and dephosphorylation: 4, 0
- GDP-mannose biosynthesis II: 4, 0
- &beta: 4, 0
- -alanine biosynthesis II: 4, 0
- β-alanine biosynthesis II: 4, 0
- cysteine biosynthesis I: 4, 0
- 5-aminoimidazole ribonucleotide biosynthesis II: 4, 0
- valine degradation I: 4, 0
- inosine-5'-phosphate biosynthesis I: 4, 0
- inosine-5'-phosphate  biosynthesis I: 4, 0
- nitrate reduction VI (assimilatory): 4, 0
- homoserine biosynthesis: 4, 0
- aerobic respiration -- electron donor II: 4, 0
- C4 photosynthetic carbon assimilation cycle: 4, 0
- uridine-5'-phosphate biosynthesis: 4, 0
- sucrose degradation III: 4, 0
- glucose and glucose-1-phosphate degradation: 4, 0
- alanine biosynthesis II: 3, 0
- isoleucine biosynthesis IV: 3, 0
- serine biosynthesis: 3, 0
- aerobic respiration -- electron donor III: 3, 0
- leucine degradation I: 3, 0
- fatty acid biosynthesis initiation I: 3, 0
- removal of superoxide radicals: 3, 0
- salvage pathways of purine nucleosides II (plant): 3, 0
- isoleucine degradation I: 3, 0
- cyanate degradation: 3, 0
- oxidative ethanol degradation I: 3, 0
- lysine degradation II: 3, 0
- starch degradation: 3, 0
- formaldehyde oxidation V (tetrahydrofolate pathway): 3, 0
- formaldehyde assimilation III (dihydroxyacetone cycle): 3, 0
- photosynthesis light reactions: 3, 0
- pyrimidine ribonucleotides interconversion: 3, 0
- methylerythritol phosphate pathway: 2, 0
- glycogen biosynthesis I (from ADP-D-Glucose): 2, 0
- glyoxylate cycle: 2, 0
- 4-aminobutyrate degradation I: 2, 0
- CDP-diacylglycerol biosynthesis II: 2, 0
- salvage pathways of pyrimidine ribonucleotides: 2, 0
- TCA cycle variation III (eukaryotic): 2, 0
- methionine biosynthesis I: 2, 0
- formate oxidation to COless_thansubgreater_than2less_than/subgreater_than: 2, 0
- isoleucine degradation II: 2, 0
- tyrosine biosynthesis III: 2, 0
- folate transformations: 2, 0
- pyruvate fermentation to acetate II: 2, 0
- sulfate reduction II (assimilatory): 2, 0
- glutathione redox reactions II: 2, 0
- tetrahydrofolate biosynthesis I: 2, 0
- sucrose biosynthesis: 2, 0
- triacylglycerol biosynthesis: 2, 0
- phosphatidylcholine biosynthesis II: 2, 0
- choline biosynthesis I: 2, 0
- UDP-D-glucuronate biosynthesis (from less_thanigreater_thanmyoless_than/igreater_than-inositol): 2, 0
- ammonia assimilation cycle II: 2, 0
- leucine degradation III: 2, 0
- tyrosine biosynthesis I: 2, 0
- methionine biosynthesis II: 2, 0
- acetate conversion to acetyl-CoA: 2, 0
- homocysteine and cysteine interconversion: 2, 0
- Lysophosphatidylcholine biosynthesis: 2, 0
- monogalactosyldiacylglycerol biosynthesis: 2, 0
- phosphatidylcholine biosynthesis IV: 1, 0
- mevalonate pathway: 1, 0
- glycine biosynthesis III: 1, 0
- fructan degradation: 1, 0
- less_thanigreater_thanmyoless_than/igreater_than-inositol biosynthesis: 1, 0
- urea degradation II: 1, 0
- hypoglycin biosynthesis: 1, 0
- urea cycle: 1, 0
- tyrosine biosynthesis II: 1, 0
- proline degradation II: 1, 0
- less_thanigreater_thanSless_than/igreater_than-adenosyl-L-methionine cycle: 1, 0
- 2'-deoxymugineic acid phytosiderophore biosynthesis: 1, 0
- L-cysteine degradation II: 1, 0
- superpathway of glyoxylate cycle: 1, 0
- cellulose biosynthesis: 1, 0
- sulfate activation for sulfonation: 1, 0
- nitrate reduction II (assimilatory): 1, 0
- glutathione redox reactions I: 1, 0
- asparagine degradation I: 1, 0
- Choline biosynthesis: 1, 0
- GDP-glucose biosynthesis: 1, 0
- UDP-D-xylose biosynthesis: 1, 0
- PC biosynthesis: 1, 0
- PE biosynthesis: 1, 0
- mevalonate degradation: 1, 0
- glutamate degradation IV: 1, 0
- glycine biosynthesis IV: 1, 0
- threonine biosynthesis from homoserine: 1, 0
- sucrose degradation I: 1, 0
- galactose degradation II: 1, 0
- glutamate dependent acid resistance: 1, 0
- citrulline degradation: 1, 0
- inosine-5'-phosphate biosynthesis II: 1, 0
- asparagine biosynthesis II: 1, 0
- proline biosynthesis: 1, 0
- thioredoxin pathway: 1, 0
- xylan biosynthesis: 1, 0
- PRPP biosynthesis I: 1, 0
- alanine degradation II (to D-lactate): 1, 0
- gluconeogenesis: 1, 0
- chlorophyll less_thanigreater_thanaless_than/igreater_than biosynthesis I: 1, 0
- sulfite oxidation IV: 1, 0
- Fe(III)-reduction and Fe(II) transport: 1, 0
- phosphatidylethanolamine biosynthesis II: 1, 0
- formylTHF biosynthesis II: 1, 0
- acetyl-CoA biosynthesis (from citrate): 1, 0
- phenylalanine biosynthesis II: 1, 0
- citrulline biosynthesis: 1, 0
- lipid-independent phytate biosynthesis: 1, 0
- oxidative ethanol degradation III: 1, 0
- Triacylglycerol biosynthesis: 1, 0
- digalactosyldiacylglycerol biosynthesis: 1, 0
- Lysophosphatidylglycerol biosynthesis: 1, 0
- Phosphatidylinositol biosynthesis: 1, 0

Biomass reaction Biomass_tx: 0.167373 pHIS [biomass] + 0.145426 pILE [biomass] + 0.236522 pTHR [biomass] + 0.177173 pARG [biomass] + 0.144716 pASN [biomass] + 1.8 K [biomass] + 0.226147 pGLU [biomass] + 0.198098 pPHE [biomass] + 0.132549 pGLN [biomass] + 0.207132 pTYR [biomass] + 0.142032 pMET [biomass] + 0.385554 pASP [biomass] + 0.158572 pVAL [biomass] + 0.341537 pLYS [biomass] + 0.33684 pSER [biomass] + 0.230941 pGLY [biomass] + 0.232604 pALA [biomass] + 0.00534007 pLEU [biomass] + 0.88 Ca [biomass] + 0.58 Mg [biomass] => X_Biomass [pool]

Biomass reaction AraCoreBiomass: 0.00794575 pPHE [biomass] + 0.0170821 sGLU [biomass] + 0.0356604 pGLY [biomass] + 0.025767 pSER [biomass] + 0.0189782 sGLN [biomass] + 0.0108288 pARG [biomass] + 0.0250898 sALA [biomass] + 0.0348324 pALA [biomass] + 0.0475372 Ca [biomass] + 0.0313785 Mg [biomass] + 0.0137927 pLYS [biomass] + 0.0975059 K [biomass] + 0.0144337 sCIT [biomass] + 0.0051099 pTYR [biomass] + 0.0142154 pASP [biomass] + 0.00939622 pASN [biomass] + 0.00470635 sGABA [biomass] + 0.00322818 sSUC [biomass] + 0.00494756 sASP [biomass] + 0.00764461 sSUCROSE [biomass] + 0.0237828 pLEU [biomass] + 0.0235195 sMAL [biomass] + 0.0045932 pHIS [biomass] + 0.0121195 pILE [biomass] + 0.147137 Cellulose [biomass] + 0.173179 Xylan [biomass] + 0.0152072 pTHR [biomass] + 0.00894727 pGLN [biomass] + 0.0048084 Starch [biomass] + 0.00546343 pMET [biomass] + 0.00169343 Glycerol [biomass] + 0.000298527 sFUM [biomass] + 0.0218073 pVAL [biomass] + 0.0157228 pGLU [biomass] + 0.00418624 pCYS [biomass] + 0.0151668 pPRO [biomass] + 0.00203541 pTRP [biomass] + 0.0164615 Palmitate [biomass] + 0.00135611 CPD-9245 [biomass] + 0.000189662 (7Z,10Z,13Z)-hexadeca-7,10,13-trienoate [biomass] + 0.000166929 STEARIC-ACID [biomass] + 0.006566 OLEATE-CPD [biomass] + 0.00198572 Octadecadienoate [biomass] + 0.00229802 LINOLENIC_ACID [biomass] + 0.000438127 dihomo gamma-linolenate [biomass] + 0.00462159 arachidonic acid [biomass] + 0.00549668 (5Z,8Z,11Z,14Z,17Z)-icosapentaenoate [biomass] + 0.050671 homogalacturonan [biomass] => X_Biomass [pool]